Reactions with no subsystem in an organism or community that the file does not name (part 2 of 5)
Subsystem of Mesoaciditoga (asaldivar93/cobra), a genome-scale metabolic model of an organism or community that the file does not name. It holds 1022 reactions and 2363 genes.

reaction | equation | compartment | EC | gene rule | PMID
_PGPPHOSPHA_RXN_Mega | Phosphatidylglycerophosphate (Ecoli) + H2O <-> 1,2-diacyl-sn-glycero-3-phospho-(1'-sn-glycerol) + Phosphate | cytosol | - | G-44708 or EG10705 or EG11371 or EG10704 | -
_RXN0_7012_Mega | 1,2-diacyl-sn-glycero-3-phospho-(1'-sn-glycerol) + L-1-PHOSPHATIDYL-ETHANOLAMINE <-> Cardiolipin + Ethanolamine | cytosol | - | G6551 | -
_BM_Phospholipids_Mega | 8e-06 Phosphatidylserine + 0.000107006 L-1-PHOSPHATIDYL-ETHANOLAMINE + 3.5e-06 16:1 + 1.1e-05 Cardiolipin + 3.46667e-05 1,2-diacyl-sn-glycero-3-phospho-(1'-sn-glycerol) -> Phospholipids | cytosol | - | - | -
_CARDIOLIPSYN_RXN_Mega | 2 1,2-diacyl-sn-glycero-3-phospho-(1'-sn-glycerol) -> Cardiolipin + Glycerol | cytosol | - | G6406 or EG11608 | -
_GLYCDEH_RXN_Mega | Glycerol + NAD+ -> PROTON cy + Dihydroxyacetone + NADH | cytosol | - | G-3541 or EG11904 | -
_GLYCERONE_KINASE_RXN_Mega | Dihydroxyacetone + ATP -> PROTON cy + Dihydroxyacetone phosphate + ADP | cytosol | - | G-3542 or G-10009 or G-12188 or YML070W or G-14814 or YFL053W | -
_QUINOLINATE_SYNTHA_RXN_Mega | Dihydroxyacetone phosphate + Iminoaspartate -> Phosphate + Quinolinate + 2 H2O | cytosol | - | AT5G50210 or EG10630 | -
_QUINOPRIBOTRANS_RXN_Mega | 2 PROTON cy + 5-Phospho-alpha-D-ribose 1-diphosphate + Quinolinate -> CO2 + Nicotinate D-ribonucleotide + Diphosphate | cytosol | - | YFR047C or G-9689 or G-9690 or AT2G01350 or HS02508 or EG11546 | -
_DMBPPRIBOSYLTRANS_RXN_Mega | Nicotinate D-ribonucleotide + 5,6-Dimethylbenzimidazole -> N1-(5-Phospho-alpha-D-ribosyl)-5,6-dimethylbenzimidazole + Nicotinate + PROTON cy | cytosol | - | G-10055 or G-10080 or G-44074 or G-44075 | -
_COBALAMIN5PSYN_RXN_Mega | Adenosine-GDP-cobinamide + N1-(5-Phospho-alpha-D-ribosyl)-5,6-dimethylbenzimidazole <-> AdoCbl-5'P + GMP + PROTON cy | cytosol | - | G-10053 or G-503 or G-11345 or EG12150 | -
_RXN_8770_Mega | AdoCbl-5'P + H2O <-> Adenosylcobalamin + Phosphate | cytosol | - | G-10054 or G-11342 or G-11341 or G6349 | -
_RXN_7609_Mega | GMP + H2O -> Guanosine + Phosphate | cytosol | - | HS01216 or G3O-30218 or G7742 | -
_RXN0_5199_Mega | Guanosine + Phosphate <-> Guanine + Alpha-D-Ribose 1-phosphate | cytosol | - | HS02151 or G-44360 or G85 or EG10222 or EG12159 | -
_GUANINE_DEAMINASE_RXN_Mega | PROTON cy + H2O + Guanine -> Ammonia + Xanthine | cytosol | - | HS04276 or G-17949 or G7502 | -
_RXN0_901_Mega | Xanthine + NAD+ + H2O -> Urate + NADH + PROTON cy | cytosol | - | G-11600 or AT4G34890 or G-10707 or HS08270 or G7487 or G7486 or G7485 | -
_PEPSYNTH_RXN_Mega | H2O + Pyruvate + ATP <-> 2 PROTON cy + Phosphate + Phosphoenolpyruvate + AMP | cytosol | - | G-58335 or EG10759 | -
_25119_RXN_Mega | Shikimate 5-phosphate + Phosphoenolpyruvate <-> 5-O-(1-Carboxyvinyl)-3-phosphoshikimate + Phosphate | cytosol | - | G-284 or YDR127W or EG10073 | -
_CHORISMATE_SYNTHASE_RXN_Mega | 5-O-(1-Carboxyvinyl)-3-phosphoshikimate -> Phosphate + Chorismate | cytosol | - | G-285 or EG10075 | -
_ANTHRANSYN_RXN_Mega | Chorismate + L-Glutamine -> PROTON cy + Anthranilate + L-Glutamate + Pyruvate | cytosol | - | G-239 or G-238 or G-2664 or G-2663 or G-10719 or G-12314 or G-12315 or G-12316 or G-12317 or EG11027 or EG11028 | -
_PRTRANS_RXN_Mega | Anthranilate + 5-Phospho-alpha-D-ribose 1-diphosphate -> N-(5-Phospho-D-ribosyl)anthranilate + Diphosphate | cytosol | - | G-239 or EG11027 | -
_PRAISOM_RXN_Mega | N-(5-Phospho-D-ribosyl)anthranilate <-> 1-(2-Carboxyphenylamino)-1-deoxy-D-ribulose 5-phosphate | cytosol | - | G-231 or G-34499 or EG11026 | -
_IGPSYN_RXN_Mega | PROTON cy + 1-(2-Carboxyphenylamino)-1-deoxy-D-ribulose 5-phosphate -> C'-(3-Indolyl)-glycerol 3-phosphate + CO2 + H2O | cytosol | - | G-232 or G-2641 or G-2662 or EG11026 | -
_RXN0_2381_Mega | C'-(3-Indolyl)-glycerol 3-phosphate <-> Indole + Glyceraldehyde 3-phosphate | cytosol | - | G-233 or G-2621 or G-7842 or G-7841 or EG11024 | -
_DXS_RXN_Mega | PROTON cy + Pyruvate + Glyceraldehyde 3-phosphate -> 1-deoxy-D-xylulose 5-phosphate + CO2 | cytosol | - | AT4G15560 or G-12458 or BSU24270 or G6237 | -
_DXPREDISOM_RXN_Mega | 1-deoxy-D-xylulose 5-phosphate + NADPH + PROTON cy <-> 2-C-methyl-D-erythritol 4-phosphate + NADP+ | cytosol | - | AT5G62790 or G-12152 or G-12459 or G-17894 or EG12715 | -
_27760_RXN_Mega | PROTON cy + 2-C-methyl-D-erythritol 4-phosphate + CTP <-> 4-(cytidine 5'-diphospho)-2-C-methyl-D-erythritol + Diphosphate | cytosol | - | AT2G02500 or G7423 | -
_271148_RXN_Mega | 4-(cytidine 5'-diphospho)-2-C-methyl-D-erythritol + ATP <-> PROTON cy + 2-phospho-4-(cytidine 5'-diphospho)-2-C-methyl-D-erythritol + ADP | cytosol | - | G-9274 or EG11294 | -
_RXN0_302_Mega | 2-phospho-4-(cytidine 5'-diphospho)-2-C-methyl-D-erythritol <-> 2-C-methyl-D-erythritol 2,4-cyclodiphosphate + CMP | cytosol | - | AT1G63970 or EG11816 | -
_RXN_15878_Mega | 2-C-methyl-D-erythritol 2,4-cyclodiphosphate + Flavodoxin (reduced) - obsolete -> 1-hydroxy-2-methyl-2-(E)-butenyl 4-diphosphate + Flavodoxin (oxidized) - obsolete + H2O + PROTON cy | cytosol | - | EG10370 | -
_ISPH2_RXN_Mega | 1-hydroxy-2-methyl-2-(E)-butenyl 4-diphosphate + 2 PROTON cy + 2 Reduced ferredoxin -> Isopentenyl diphosphate + 2 Oxidized ferredoxin + H2O | cytosol | - | AT4G34350 or EG11081 | -
_IPPISOM_RXN_Mega | Isopentenyl diphosphate <-> Dimethylallyl diphosphate | cytosol | - | G-80645 or G-80641 or YPL117C or AT5G16440 or AT3G02780 or G-11191 or HS07522 or HS00895 or G7508 | -
_GPPSYN_RXN_Mega | Dimethylallyl diphosphate + Isopentenyl diphosphate -> Geranyl diphosphate + Diphosphate | cytosol | - | YJL167W or G-9077 or AT5G47770 or G-9296 or G-9295 or AT2G34630 or GGPS1-C or HS07859 or HS08528 or G-11193 or G-15524 or G-15939 or G-15940 or G-17857 or G-43989 or G-44303 or EG10508 | -
_25168_RXN_Mega | Geranyl diphosphate + Isopentenyl diphosphate -> Diphosphate + (2Z,6E)-3,7,11-trimethyldodeca-2,6,10-trien-1-yl diphosphate | cytosol | - | G185E-5248 | -
_RXN_11023_Mega | (2Z,6E)-3,7,11-trimethyldodeca-2,6,10-trien-1-yl diphosphate + 7 Isopentenyl diphosphate -> (2Z,6Z,10Z,14Z,18Z,22Z,26Z,30Z,34E)-3,7,11,15,19,23,27,31,35,39-decamethyltetraconta-2,6,10,14,18,22,26,30,34,38-decaen-1-yl trihydrogen diphosphate + 7 Diphosphate | cytosol | - | G185E-6587 | -
_RXN_11027_Mega | (2Z,6Z,10Z,14Z,18Z,22Z,26Z,30Z,34E)-3,7,11,15,19,23,27,31,35,39-decamethyltetraconta-2,6,10,14,18,22,26,30,34,38-decaen-1-yl trihydrogen diphosphate + H2O -> (2Z,6Z,10Z,14Z,18Z,22Z,26Z,30Z,34E)-3,7,11,15,19,23,27,31,35,39-decamethyltetraconta-2,6,10,14,18,22,26,30,34,38-decaen-1-yl phosphate + Phosphate + PROTON cy | cytosol | - | G185E-6342 | -
_GLUC1PADENYLTRANS_RXN_Mega | PROTON cy + 1-O-phosphono-alpha-D-glucopyranose + ATP -> ADPglucose + Diphosphate | cytosol | - | G-1243 or G-1242 or G-1302 or G-1301 or GIO2-1211 or GIO2-230 or G185E-5383 or G-55148 or EG10379 | -
_GLYCOGENSYN_RXN_Mega | ADPglucose <-> 1,4-alpha-D-glucan + ADP | cytosol | - | G-1321 or G-1322 or GIO2-1735 or AT5G24300 or EG10377 | -
_GLYCOGEN_BRANCH_RXN_Mega | 1,4-alpha-D-glucan -> Glycogen | cytosol | - | EG10378 | -
_GLYCOPHOSPHORYL_RXN_Mega | Glycogen + Phosphate -> CPD0-971 + 1-O-phosphono-alpha-D-glucopyranose | cytosol | - | YPR160W or G-14902 or HS02178 or HS02099 or HS00949 or EG10380 | - Closed in the default model.
_RXN0_5146_Mega | CPD0-971 + H2O -> Maltotetraose + CPD0-1027 | cytosol | - | EG10381 | -
_RXN_21092_Mega | CPD0-1027 + Phosphate <-> Amylotriose + 1-O-phosphono-alpha-D-glucopyranose | cytosol | - | EG10560 | -
_PHOSPHOGLUCMUT_RXN_Mega | 1-O-phosphono-alpha-D-glucopyranose <-> D-Glucose 6-phosphate | cytosol | - | EG12144 or G185E-7330 or G-43921 or G-12038 or YKL127W or YMR105C or AT5G51820 or HS09924 or HS01335 or G-4642 or G-4541 or G-1241 or G-80688 | -
_GLU6PDEHYDROG_RXN_Mega | D-Glucose 6-phosphate + NADP+ -> 6-phospho-D-glucono-1,5-lactone + NADPH + PROTON cy | cytosol | - | G-9944 or YNL241C or HS08467 or G-3206 or EG11221 | -
_6PGLUCONOLACT_RXN_Mega | 6-phospho-D-glucono-1,5-lactone + H2O -> PROTON cy + 6-Phospho-D-gluconate | cytosol | - | AT5G24400 or HS05370 or HS00614 or G6397 | -
_RXN_3341_Mega | 6-Phospho-D-gluconate + NAD+ -> D-Ribulose 5-phosphate + CO2 + NADH | cytosol | - | G-3221 or G-9942 | -
_DIOHBUTANONEPSYN_RXN_Mega | D-Ribulose 5-phosphate -> PROTON cy + Formate + 3,4-dihydroxy-2-butanone 4-phosphate | cytosol | - | G-11172 or G-11178 or AT5G64300 or EG10465 | -
_LUMAZINESYN_RXN_Mega | 4-(1-D-Ribitylamino)-5-aminouracil + 3,4-dihydroxy-2-butanone 4-phosphate -> 6,7-Dimethyl-8-(1-D-ribityl)lumazine + PROTON cy + Phosphate + 2 H2O | cytosol | - | YOL143C or G-11173 or G-11176 or AT2G44050 or EG11322 | -
_RIBOFLAVIN_SYN_RXN_Mega | 2 6,7-Dimethyl-8-(1-D-ribityl)lumazine + PROTON cy -> 4-(1-D-Ribitylamino)-5-aminouracil + Riboflavin | cytosol | - | YBR256C or G-11171 or G-11175 or AT2G20690 or EG11406 | -
_RIBOFLAVINKIN_RXN_Mega | Riboflavin + ATP <-> FMN + ADP + PROTON cy | cytosol | - | YDR236C or G-11174 or AT4G21470 or HS05938 or EG11079 | -
_FADSYN_RXN_Mega | FMN + ATP + PROTON cy <-> FAD + Diphosphate | cytosol | - | YDL045C or G-11174 or AT4G21470 or HS08520 or G-12754 or EG11079 | -
_FMNREDUCT_RXN_Mega | FMN + NADH + 2 PROTON cy <-> Reduced FMN + NAD+ | cytosol | - | G-10077 or G-14969 or EG10334 | -
_RXN_8771_Mega | Reduced FMN + O2 <-> 5,6-Dimethylbenzimidazole + D-Erythrose 4-phosphate + 2,4,5,6-pyrimidinetetrol | cytosol | - | G-10023 | -
_DAHPSYN_RXN_Mega | Phosphoenolpyruvate + D-Erythrose 4-phosphate + H2O -> 2-Dehydro-3-deoxy-D-arabino-heptonate 7-phosphate + Phosphate | cytosol | - | G-279 or EG10078 or EG10080 or EG10079 | -
_3_DEHYDROQUINATE_SYNTHASE_RXN_Mega | 2-Dehydro-3-deoxy-D-arabino-heptonate 7-phosphate -> 3-Dehydroquinate + Phosphate | cytosol | - | EG10074 or YDR127W or G-280 | -
_3_DEHYDROQUINATE_DEHYDRATASE_RXN_Mega | 3-Dehydroquinate <-> H2O + 3-Dehydroshikimate | cytosol | - | G-281 or G-32 or G-11731 or G-11160 or YDR127W or G-11730 or G-11738 or AT3G06350 or EG10076 | -
_SHIKIMATE_5_DEHYDROGENASE_RXN_Mega | PROTON cy + 3-Dehydroshikimate + NADPH -> Shikimate + NADP+ | cytosol | - | G-282 or YDR127W or AT3G06350 or G-34510 or EG10077 | -
_SHIKIMATE_KINASE_RXN_Mega | Shikimate + ATP -> PROTON cy + Shikimate 5-phosphate + ADP | cytosol | - | G-283 or YDR127W or AT2G21940 or AT4G39540 or G-34509 or EG10081 or EG10082 | -
_UROGENDECARBOX_RXN_Mega | 4 PROTON cy + Uroporphyrinogen III -> 4 CO2 + Coproporphyrinogen III | cytosol | - | G-9033 or G-9152 or G-11371 or HS04993 or BSU10120 or EG11543 | -
_HEMN_RXN_Mega | Coproporphyrinogen III + 2 (S)-S-adenosyl-L-methionine -> 2 CO2 + 2 5'-Deoxyadenosine + 2 L-Methionine + Protoporphyrinogen IX | cytosol | - | G-44425 or EG11836 | -
_RXN0_6550_Mega | 5'-Deoxyadenosine + H2O -> 5'-deoxyribose + Adenine | cytosol | - | G-80672 or EG11090 | -
_DEOXYADENPHOSPHOR_RXN_Mega | Deoxyadenosine + Phosphate <-> Adenine + 2-Deoxy-alpha-D-ribose 1-phosphate | cytosol | - | EG10222 | -
_D_PPENTOMUT_RXN_Mega | 2-Deoxy-alpha-D-ribose 1-phosphate -> 2-Deoxy-D-ribose 5-phosphate | cytosol | - | HS09924 or EG10220 | -
_DEOXYGUANPHOSPHOR_RXN_Mega | Deoxyguanosine + Phosphate <-> Guanine + 2-Deoxy-alpha-D-ribose 1-phosphate | cytosol | - | HS02151 or EG10222 | -
_DEOXYINOPHOSPHOR_RXN_Mega | Deoxyinosine + Phosphate <-> Hypoxanthine + 2-Deoxy-alpha-D-ribose 1-phosphate | cytosol | - | HS02151 or EG10222 | -
_THYM_PHOSPH_RXN_Mega | 2-Deoxy-alpha-D-ribose 1-phosphate + Thymine -> Phosphate + Thymidine | cytosol | - | G-15523 or HS00442 or EG12159 or EG10219 | -
_THYKI_RXN_Mega | Thymidine + ATP <-> PROTON cy + DTMP + ADP | cytosol | - | G-15530 or HS09420 or HS09657 or AT5G23070 or AT3G07800 or GJAJ-5254 or EG10994 | -
_HISTPRATPHYD_RXN_Mega | 1-(5-Phosphoribosyl)-ATP + H2O <-> 1-(5-Phosphoribosyl)-AMP + Diphosphate + PROTON cy | cytosol | - | G-80664 or G-217 or AT1G31860 or EG10451 | -
_HISTCYCLOHYD_RXN_Mega | 1-(5-Phosphoribosyl)-AMP + H2O <-> 1-(5-Phosphoribosyl)-5-[(5-phosphoribosylamino)methylideneamino]imidazole-4-carboxamide | cytosol | - | G-217 or AT1G31860 or EG10451 | -
_PRIBFAICARPISOM_RXN_Mega | 1-(5-Phosphoribosyl)-5-[(5-phosphoribosylamino)methylideneamino]imidazole-4-carboxamide <-> 5-[(5-phospho-1-deoxyribulos-1-ylamino)methylideneamino]-1-(5-phosphoribosyl)imidazole-4-carboxamide | cytosol | - | G-218 or AT2G36230 or EG10444 | -
_GLUTAMIDOTRANS_RXN_Mega | 5-[(5-phospho-1-deoxyribulos-1-ylamino)methylideneamino]-1-(5-phosphoribosyl)imidazole-4-carboxamide + L-Glutamine -> PROTON cy + L-Glutamate + D-erythro-1-(Imidazol-4-yl)glycerol 3-phosphate + 5-Amino-1-(5-Phospho-D-ribosyl)imidazole-4-carboxamide | cytosol | - | EG10450 or EG10448 or AT4G26900 or G-219 or G-220 | -
_RXN_10066_Mega | 5-Amino-1-(5-Phospho-D-ribosyl)imidazole-4-carboxamide + Formate + ATP -> 5-Formamido-1-(5-phospho-D-ribosyl)imidazole-4-carboxamide + ADP + Phosphate | cytosol | - | G-11182 | -
_IMIDPHOSDEHYD_RXN_Mega | D-erythro-1-(Imidazol-4-yl)glycerol 3-phosphate -> 3-(Imidazol-4-yl)-2-oxopropyl phosphate + H2O | cytosol | - | G-211 or AT3G22425 or EG10445 | -
_FORMIMINOGLUTAMASE_RXN_Mega | H2O + N-Formimidoyl-L-glutamate <-> L-Glutamate + Formamide | cytosol | - | G-305 | -
_GLYCINE_AMINOTRANSFERASE_RXN_Mega | Glyoxylate + L-Glutamate -> Glycine + 2-Oxoglutarate | cytosol | - | AGT1 or AT1G23310 or AT1G70580 | -
_RXN_12912_Mega | 2-Oxoglutarate + Aminated-Amine-Donors <-> L-Glutamate + Deaminated-Amine-Donors | cytosol | - | - | -
_GLUTAMATE_DEHYDROGENASE_RXN_Mega | L-Glutamate + H2O + NAD+ -> 2-Oxoglutarate + Ammonia + NADH + PROTON cy | cytosol | - | G-8963 or G-8964 or AT5G18170 or AT5G07440 or YDL215C | - Closed in the default model.
_2OXOGLUTARATEDEH_RXN_Mega | 2-Oxoglutarate + CoA + NAD+ -> Succinyl-CoA + CO2 + NADH | cytosol | - | EG10979 or EG10980 or EG10543 or HS01727 or HS04324 or HS02832 or SYNPCC7942_1198 | -
_HOMSUCTRAN_RXN_Mega | L-Homoserine + Succinyl-CoA -> O-Succinyl-L-homoserine + CoA | cytosol | - | EG10581 | -
_O_SUCCHOMOSERLYASE_RXN_Mega | O-Succinyl-L-homoserine + L-Cysteine -> L-Cystathionine + Succinate + PROTON cy | cytosol | - | HP0106 or YJR130C or EG10582 | -
_RXN_15131_Mega | L-Cystathionine <-> 2amac + L-Homocysteine | cytosol | - | - | -
_RXN_15124_Mega | 2amac <-> 2-iminiopropanoate | cytosol | - | G-6543 or HS05952 or HS06616 or EG10990 or G7624 or EG10930 or EG11623 or AT4G23600 or G-7984 or HS04050 or G7622 or EG10193 or EG10192 or EG11005 or G-17745 or EG10249 or G-7983 or HS06422 or G-11453 or G-12196 or G-12230 or EG10564 or EG10583 or G7038 or YGL184C or G-58293 or YFR055W or AT3G57050 | -
_RXN_15127_Mega | 2-iminiopropanoate + H2O -> Pyruvate + Ammonia | cytosol | - | STM4458 | -
_ACETOOHBUTSYN_RXN_Mega | PROTON cy + Pyruvate + 2-Oxobutanoate <-> (S)-2-Aceto-2-hydroxybutanoate + CO2 | cytosol | - | G-9238 or G-9236 or G-34518 or G-34519 or EG10501 or G8221 or EG10502 or EG10494 or EG10499 or EG10500 | -
_ACETOOHBUTREDUCTOISOM_RXN_Mega | PROTON cy + (S)-2-Aceto-2-hydroxybutanoate + NADPH -> (R)-2,3-Dihydroxy-3-methylpentanoate + NADP+ | cytosol | - | G-34522 or EG10495 | -
_DIHYDROXYMETVALDEHYDRAT_RXN_Mega | (R)-2,3-Dihydroxy-3-methylpentanoate -> (S)-3-Methyl-2-oxopentanoate + H2O | cytosol | - | G-9240 or G-9250 or G-34523 or EG10496 | -
_RXN_16062_Mega | (S)-2-Aceto-2-hydroxybutanoate + NADH + PROTON cy -> (R)-2,3-Dihydroxy-3-methylpentanoate + NAD+ | cytosol | - | G-9239 or G-9251 | -
_2131_RXN_Mega | Pyruvate + (S)-Methylmalonyl-CoA -> Oxaloacetate + Propanoyl-CoA | cytosol | - | G-14763 or G-14762 or G-14761 | -
_PEPCARBOXYKIN_RXN_Mega | Oxaloacetate + ATP -> CO2 + Phosphoenolpyruvate + ADP | cytosol | - | AT4G37870 or G-15381 or EG10688 | -
_UDPNACETYLGLUCOSAMENOLPYRTRANS_RXN_Mega | UDP-N-acetyl-D-glucosamine + Phosphoenolpyruvate <-> BEGZZYPUNCJHKP-DBYWSUQTSA-K + Phosphate | cytosol | - | G185E-5489 or G-11844 or G-11845 or EG11358 | -
_UDPNACETYLMURAMATEDEHYDROG_RXN_Mega | PROTON cy + NADPH + BEGZZYPUNCJHKP-DBYWSUQTSA-K -> NADP+ + NQBRVZNDBBMBLJ-MQTLHLSBSA-K | cytosol | - | G-9474 or G185E-4610 or EG11205 | -
_UDP_NACMUR_ALA_LIG_RXN_Mega | L-Alanine + NQBRVZNDBBMBLJ-MQTLHLSBSA-K + ATP <-> PROTON cy + NTMMCWJNQNKACG-KBKUWGQMSA-K + Phosphate + ADP | cytosol | - | G185E-6360 or G-11843 or EG10619 | -
_UDP_NACMURALA_GLU_LIG_RXN_Mega | NTMMCWJNQNKACG-KBKUWGQMSA-K + D-Glutamate + ATP <-> OJZCATPXPWFLHF-HPUCEMLMSA-N + Phosphate + ADP + PROTON cy | cytosol | - | G-9476 or G185E-6363 or EG10620 | -
_HISTOLDEHYD_RXN_Mega | L-Histidinol + NAD+ <-> PROTON cy + (2S)-2-amino-3-(1H-imidazol-4-yl)propanal + NADH | cytosol | - | EG10447 | -
_HISTALDEHYD_RXN_Mega | (2S)-2-amino-3-(1H-imidazol-4-yl)propanal + NAD+ + H2O -> 2 PROTON cy + L-Histidine + NADH | cytosol | - | EG10447 | -
_HISTIDINE_AMMONIA_LYASE_RXN_Mega | L-Histidine <-> Ammonia + Urocanate | cytosol | - | G-9038 or G-9037 or HS01466 | -
_UROCANATE_HYDRATASE_RXN_Mega | Urocanate + H2O -> 3-(5-oxo-1,4-dihydroimidazol-4-yl)propanoic acid | cytosol | - | G-303 or G-9042 | -
_IMIDAZOLONEPROPIONASE_RXN_Mega | 3-(5-oxo-1,4-dihydroimidazol-4-yl)propanoic acid + H2O <-> N-Formimidoyl-L-glutamate | cytosol | - | G-304 or G-9043 | -
_FORMIMINOGLUTAMATE_DEIMINASE_RXN_Mega | H2O + N-Formimidoyl-L-glutamate <-> Ammonia + N-Formyl-L-glutamate | cytosol | - | G-9040 | -
_N_FORMYLGLUTAMATE_DEFORMYLASE_RXN_Mega | N-Formyl-L-glutamate + H2O -> L-Glutamate + Formate | cytosol | - | G-9041 | -
_RXN0_723_Mega | Formate + CTP + PROTON cy -> DCTP + CO2 + H2O | cytosol | - | EG11417 | -
_DCDPKIN_RXN_Mega | DCDP + ATP <-> DCTP + ADP | cytosol | - | HS04463 or HS00300 or AT4G09320 or YKL067W or EG10650 or EG10032 | -
_DCTP_DEAM_RXN_Mega | PROTON cy + H2O + DCTP -> Ammonia + DUTP | cytosol | - | G-12116 or EG11418 | -
_DUDPKIN_RXN_Mega | DUDP + ATP <-> DUTP + ADP | cytosol | - | HS04463 or HS00300 or AT4G09320 or YKL067W or EG10650 | -
_DUTP_PYROP_RXN_Mega | DUTP + H2O -> PROTON cy + DUMP + Diphosphate | cytosol | - | G-12118 or HS05235 or AT3G46940 or G7164 or EG10251 | -
_RXN_8850_Mega | DUMP + 5,10-Methylenetetrahydrofolate + NADPH + PROTON cy -> NADP+ + 5,6,7,8-Tetrahydrofolate + DTMP | cytosol | - | G-12103 or G-12110 or G-12111 or G185E-7003 | -
_3_CH3_2_OXOBUTANOATE_OH_CH3_XFER_RXN_Mega | 3-Methyl-2-oxobutanoate + 5,10-Methylenetetrahydrofolate + H2O <-> 2-Dehydropantoate + 5,6,7,8-Tetrahydrofolate | cytosol | - | AT2G46110 or AT3G61530 or YBR176W or EG11675 | -
_2_DEHYDROPANTOATE_REDUCT_RXN_Mega | PROTON cy + 2-Dehydropantoate + NADPH <-> (R)-Pantoate + NADP+ | cytosol | - | G-16015 or EG10495 or G6239 | -
_PANTOATE_BETA_ALANINE_LIG_RXN_Mega | Beta-Alanine + (R)-Pantoate + ATP -> PROTON cy + (R)-Pantothenate + Diphosphate + AMP | cytosol | - | G-7143 or AT5G48840 or YIL145C or EG11746 | -
_PANTOTHENATE_KIN_RXN_Mega | (R)-Pantothenate + ATP <-> PROTON cy + D-4'-Phosphopantothenate + ADP | cytosol | - | AT1G60440 or AT4G32180 or YDR531W or HS07852 or HS04372 or HS13177 or HS08249 or HP0862 or EG10922 | -
_P_PANTOCYSLIG_RXN_Mega | D-4'-Phosphopantothenate + L-Cysteine + CTP -> PROTON cy + N-((R)-4-Phosphopantothenoyl)-L-cysteine + Diphosphate + CMP | cytosol | - | EG10004 | -
_RXN_15123_Mega | 2-iminiobutanoate + H2O + PROTON cy -> 2-Oxobutanoate + Ammonia | cytosol | - | STM4458 | -
_OXALODECARB_RXN_Mega | Oxaloacetate + PROTON cy -> Pyruvate + CO2 | cytosol | - | G-2549 or G-2548 or EG10256 | -
_L_LACTATE_DEHYDROGENASE_RXN_Mega | Pyruvate + NADH + PROTON cy <-> L-Lactate + NAD+ | cytosol | - | G-214 or G-152 or G-6661 or G-9036 or G-9948 or G-9976 | -
_PYRUVATE_CARBOXYLASE_RXN_Mega | Pyruvate + Bicarbonate + ATP -> PROTON cy + Oxaloacetate + ADP + Phosphate | cytosol | - | G-7701 or G-11109 or G-11110 or G-10390 or G-11108 or G-11107 or HS10697 | -
_ATP_CITRATE_PRO_S__LYASE_RXN_Mega | Citrate + CoA + ATP <-> Oxaloacetate + Acetyl-CoA + Phosphate + ADP | cytosol | - | G-9209 or G-9208 or AT5G49460 or AT1G10670 or HS05535 | -
_PHOSACETYLTRANS_RXN_Mega | Phosphate + Acetyl-CoA <-> Acetyl phosphate + CoA | cytosol | - | G-102 or G-357 or G-228 or G-153 or G-2721 or G-9946 or G-10258 or G-12228 or STM2047 or GIO2-991 or EG20173 or G7288 | -
_RXN_2802_Mega | 2 Acetyl-CoA + CO2 + ETF-Oxidized + 2 NADPH + 2 PROTON cy -> CoA + ETF-Reduced + Glyoxylate + 2 NADP+ + Propanoyl-CoA | cytosol | - | - | - Closed in the default model.
_MALYL_COA_LYASE_RXN_Mega | (3S)-3-Carboxy-3-hydroxypropanoyl-CoA <-> Glyoxylate + Acetyl-CoA | cytosol | - | G-2882 or G-10359 or G-10372 or G-12545 or G-54992 or G-12554 | -
_RXN_8889_Mega | Acetyl-CoA + Gamma-hydroxybutyrate -> Acetate + 4-Hydroxybutanoyl-CoA | cytosol | - | G-10254 or G-10270 | -
_RXN_8890_Mega | 4-Hydroxybutanoyl-CoA -> Crotonoyl-CoA + H2O | cytosol | - | G-54996 or G-10490 or G-10271 | -
_R322_RXN_Mega | Precorrin 5 + (S)-S-adenosyl-L-methionine + H2O <-> Acetate + S-Adenosyl-L-homocysteine + Precorrin 6A + 2 PROTON cy | cytosol | - | G-499 | -
_RXN_9229_Mega | (S)-S-adenosyl-L-methionine + 2-heptaprenyl-3-methyl-5-hydroxy-6-methoxy-1,4-benzoquinol <-> PROTON cy + 2-[(2E,6E,10E,14E,18E,22E)-3,7,11,15,19,23,27-heptamethyloctacosa-2,6,10,14,18,22,26-heptaen-1-yl]-5,6-dimethoxy-3-methylbenzene-1,4-diol + S-Adenosyl-L-homocysteine | cytosol | - | - | -
_RXN_9227_Mega | (S)-S-adenosyl-L-methionine + 2-[(2E,6E,10E,14E,18E,22E)-3,7,11,15,19,23,27-heptamethyloctacosa-2,6,10,14,18,22,26-heptaen-1-yl]-6-methoxybenzene-1,4-diol <-> PROTON cy + 2-methoxy-3-methyl-6-all-trans-heptaprenyl-1,4-benzoquinol + S-Adenosyl-L-homocysteine | cytosol | - | - | -
_RXN_9225_Mega | (S)-S-adenosyl-L-methionine + 2-heptaprenyl-6-hydroxyphenol <-> PROTON cy + 2-[(2E,6E,10E,14E,18E,22E)-3,7,11,15,19,23,27-heptamethyloctacosa-2,6,10,14,18,22,26-heptaen-1-yl]-6-methoxyphenol + S-Adenosyl-L-homocysteine | cytosol | - | - | -
_RXN_9242_Mega | (S)-S-adenosyl-L-methionine + 2-methoxy-6-[(2E,6E,10E,14E,18E,22E,26E,30E)-3,7,11,15,19,23,27,31,35-nonamethylhexatriaconta-2,6,10,14,18,22,26,30,34-nonaen-1-yl]benzene-1,4-diol <-> PROTON cy + 2-methoxy-3-methyl-6-all-trans-nonaprenyl-1,4-benzoquinol + S-Adenosyl-L-homocysteine | cytosol | - | - | -
_21164_RXN_Mega | (S)-S-adenosyl-L-methionine + 3-demethylubiquinol-9 <-> PROTON cy + 2,3-dimethoxy-5-methyl-6-[(2E,6E,10E,14E,18E,22E,26E,30E)-3,7,11,15,19,23,27,31,35-nonamethylhexatriaconta-2,6,10,14,18,22,26,30,34-nonaen-1-yl]benzene-1,4-diol + S-Adenosyl-L-homocysteine | cytosol | - | G-10586 | -
_RXN_9240_Mega | (S)-S-adenosyl-L-methionine + 2-nonaprenyl-6-hydroxyphenol <-> PROTON cy + 2-methoxy-6-(all-trans-nonaprenyl)phenol + S-Adenosyl-L-homocysteine | cytosol | - | - | -
_RXN_9237_Mega | (S)-S-adenosyl-L-methionine + 2-decaprenyl-5-hydroxy-6-methoxy-3-methyl-1,4-benzoquinol <-> PROTON cy + Q10h2 + S-Adenosyl-L-homocysteine | cytosol | - | HS05632 or G-55027 | -
_RXN_9235_Mega | (S)-S-adenosyl-L-methionine + 2-[(2E,6E,10E,14E,18E,22E,26E,30E,34E)-3,7,11,15,19,23,27,31,35,39-decamethyltetraconta-2,6,10,14,18,22,26,30,34,38-decaen-1-yl]-6-methoxybenzene-1,4-diol <-> PROTON cy + 2-decaprenyl-6-methoxy-3-methyl-1,4-benzoquinol + S-Adenosyl-L-homocysteine | cytosol | - | HS03347 or G-55028 | -
_RXN_9233_Mega | (S)-S-adenosyl-L-methionine + 2-decaprenyl-6-hydroxyphenol <-> PROTON cy + 2-[(2E,6E,10E,14E,18E,22E,26E,30E,34E)-3,7,11,15,19,23,27,31,35,39-decamethyltetraconta-2,6,10,14,18,22,26,30,34,38-decaen-1-yl]-6-methoxyphenol + S-Adenosyl-L-homocysteine | cytosol | - | G-55027 | -
_RXN_11475_Mega | (S)-S-adenosyl-L-methionine + Malonyl-[acyl-carrier protein] <-> Malonyl-[acp] methyl ester + S-Adenosyl-L-homocysteine | cytosol | - | EG10119 | -
_2_OCTAPRENYL_6_OHPHENOL_METHY_RXN_Mega | (S)-S-adenosyl-L-methionine + 2-Octaprenyl-6-hydroxyphenol <-> PROTON cy + 2-Octaprenyl-6-methoxyphenol + S-Adenosyl-L-homocysteine | cytosol | - | EG11143 | -
_2_OCTAPRENYL_6_METHOXYPHENOL_HYDROX_RXN_Mega | 2-Octaprenyl-6-methoxyphenol + O2 + NADPH + PROTON cy -> 2-Octaprenyl-6-methoxy-1,4-benzoquinol + H2O + NADP+ | cytosol | - | G-55024 or EG11324 | -
_2_OCTAPRENYL_METHOXY_BENZOQ_METH_RXN_Mega | (S)-S-adenosyl-L-methionine + 2-Octaprenyl-6-methoxy-1,4-benzoquinol <-> PROTON cy + S-Adenosyl-L-homocysteine + 2-Octaprenyl-3-methyl-6-methoxy- 1,4-benzoquinol | cytosol | - | EG11473 | -
_DHHB_METHYLTRANSFER_RXN_Mega | (S)-S-adenosyl-L-methionine + 2-Octaprenyl-3-methyl-5-hydroxy-6-methoxy-1,4-benzoquinol <-> PROTON cy + Ubiquinol-8 + S-Adenosyl-L-homocysteine | cytosol | - | EG11143 | -
_RXN_13826_Mega | (S)-S-adenosyl-L-methionine + NNXVOJHDIACVHI-DLNMIVMTSA-H <-> Precorrin 8 + S-Adenosyl-L-homocysteine + 2 PROTON cy | cytosol | - | G-489 | -
_RXN_13824_Mega | (S)-S-adenosyl-L-methionine + Precorrin 6B + PROTON cy <-> NNXVOJHDIACVHI-DLNMIVMTSA-H + S-Adenosyl-L-homocysteine + CO2 | cytosol | - | G-489 | -
_RXN_8675_Mega | (S)-S-adenosyl-L-methionine + 3,3',3'',3'''-[(12S,13S)-3,8,13,17-tetrakis(carboxymethyl)-13-methyl-5,10,12,13,20,24-hexahydroporphyrin-2,7,12,18-tetrayl]tetrapropanoic acid <-> S-Adenosyl-L-homocysteine + Dihydrosirohydrochlorin | cytosol | - | G-508 or STM3477 or G-9411 or G3O-32035 or EG10188 | -
_211133_RXN_Mega | (S)-S-adenosyl-L-methionine + Precorrin 4 <-> Precorrin 5 + S-Adenosyl-L-homocysteine + PROTON cy | cytosol | - | G-498 | -
_211131_RXN_Mega | (S)-S-adenosyl-L-methionine + Precorrin 3B <-> 2 PROTON cy + Precorrin 4 + S-Adenosyl-L-homocysteine | cytosol | - | G-497 | -
_211130_RXN_Mega | (S)-S-adenosyl-L-methionine + Dihydrosirohydrochlorin <-> PROTON cy + S-Adenosyl-L-homocysteine + Precorrin 3 A | cytosol | - | G-509 | -
_UROPORIIIMETHYLTRANSA_RXN_Mega | (S)-S-adenosyl-L-methionine + Uroporphyrinogen III <-> PROTON cy + S-Adenosyl-L-homocysteine + 3,3',3'',3'''-[(12S,13S)-3,8,13,17-tetrakis(carboxymethyl)-13-methyl-5,10,12,13,20,24-hexahydroporphyrin-2,7,12,18-tetrayl]tetrapropanoic acid | cytosol | - | G-508 or G-9411 or STM3477 or G3O-32035 or EG10188 | -
_RXN1G_2527_Mega | (S)-S-adenosyl-L-methionine + a cis,cis-delta19-37-C56:2-[acp] + H2O <-> a cis-delta19-37-hydroxy-38-methyl-C57:1-[acp] + S-Adenosyl-L-homocysteine + PROTON cy | cytosol | - | G185E-4785 | -
_RXN_15342_Mega | (S)-S-adenosyl-L-methionine + a trans-delta18-37-hydroxy-20,38-dimethyl-C58:1-[acp] <-> a trans-delta18-37-methoxy-20,38-dimethyl-C58:1-[acp] + S-Adenosyl-L-homocysteine + PROTON cy | cytosol | - | G185E-4786 | -
_RXN_15340_Mega | (S)-S-adenosyl-L-methionine + a cis-delta19-37-hydroxy-38-methyl-C57:1-[acp] <-> a cis-delta19-37-methoxy-38-methyl-C57:1-[acp] + S-Adenosyl-L-homocysteine + PROTON cy | cytosol | - | G185E-4786 | -
_RXN1G_3660_Mega | (S)-S-adenosyl-L-methionine + a cis-delta21-39-hydroxy-40-methyl-C59:1-[acp] <-> a trans-delta20-39-hydroxy-40-methyl-C60:1-[acp] + S-Adenosyl-L-homocysteine + PROTON cy | cytosol | - | G185E-4788 | -
_RXN1G_3641_Mega | (S)-S-adenosyl-L-methionine + a cis-delta21-39-oxo-40-methyl-C59:1-[acp] <-> a cis-keto-C60-meroacyl-[acp] + S-Adenosyl-L-homocysteine + PROTON cy | cytosol | - | G185E-4787 | -
_RXN1G_3613_Mega | (S)-S-adenosyl-L-methionine + a cis,cis-delta21,39-C58:2-[acp] + H2O <-> a cis-delta21-39-hydroxy-40-methyl-C59:1-[acp] + S-Adenosyl-L-homocysteine + PROTON cy | cytosol | - | G185E-4785 | -
_RXN1G_3256_Mega | (S)-S-adenosyl-L-methionine + a trans-delta18-37-methoxy-20,38-dimethyl-C58:1-[acp] <-> a trans-methoxy-C60-meroacyl-[acp] + S-Adenosyl-L-homocysteine + PROTON cy | cytosol | - | G185E-4635 | -
_RXN1G_3232_Mega | (S)-S-adenosyl-L-methionine + a cis-delta19-37-hydroxy-38-methyl-C57:1-[acp] <-> a trans-delta18-37-hydroxy-20,38-dimethyl-C58:1-[acp] + S-Adenosyl-L-homocysteine + PROTON cy | cytosol | - | G185E-4788 | -
_RXN1G_2544_Mega | (S)-S-adenosyl-L-methionine + a cis-delta19-37-methoxy-38-methyl-C57:1-[acp] <-> a cis-methoxy-C59-meroacyl-[acp] + S-Adenosyl-L-homocysteine + PROTON cy | cytosol | - | G185E-4787 | -
_RXN1G_45_Mega | 2 (S)-S-adenosyl-L-methionine + a cis,cis-delta19,31-C50:2-[acp] <-> 2 S-Adenosyl-L-homocysteine + 2 PROTON cy + a C52-alpha-meroacyl-[acp] | cytosol | - | G185E-4787 or G185E-4597 | -
_RXN_7605_Mega | (S)-S-adenosyl-L-methionine + Demethylated-methyl-acceptors <-> S-Adenosyl-L-homocysteine + Methylated-methyl-acceptors + PROTON cy | cytosol | - | - | -
_ADENOSYLHOMOCYSTEINASE_RXN_Mega | S-Adenosyl-L-homocysteine + H2O <-> L-Homocysteine + Adenosine | cytosol | - | G-6562 or HS02273 | -
_HOMOCYSMET_RXN_Mega | 5 Methyltetrahydropteroyltri L glutamate + L-Homocysteine -> Tetrahydropteroyltri L glutamate + L-Methionine | cytosol | - | YER091C or G-7121 or AT5G17920 or AT3G03780 or G-9131 or G18NG-10711 or G-11130 or EG10584 | -
_RXN_16165_Mega | formylmethionine tRNA + L-Methionine + ATP <-> L-methionyl-tRNAfmet + Diphosphate + AMP | cytosol | - | EG10586 | -
_METHIONINE__TRNA_LIGASE_RXN_Mega | TRNA(Met) + L-Methionine + ATP <-> L-Methionyl-tRNA (Met) + Diphosphate + AMP | cytosol | - | EG10586 | -
_S_ADENMETSYN_RXN_Mega | ATP + L-Methionine + H2O <-> (S)-S-adenosyl-L-methionine + Phosphate + Diphosphate | cytosol | - | YLR180W or YDR502C or AT1G02500 or G-6542 or G-9126 or G-10634 or G-11129 or HP0197 or HS07715 or HS09847 or HS00531 or EG10589 | -
_RXN_17473_Mega | (S)-S-adenosyl-L-methionine + 6-[(4R,5R)-2-oxo-5-(sulfanylmethyl)imidazolidin-4-yl]hexanoic acid -> Biotin + 5'-Deoxyadenosine + L-Methionine + PROTON cy | cytosol | - | G-80657 or G-301 or AT2G43360 or EG10118 | -
_BIOTINLIG_RXN_Mega | a [biotin carboxyl-carrier protein]-L-lysine + Biotin + ATP -> Diphosphate + AMP + a [biotin carboxyl-carrier protein]-N6-biotinyl-L-lysine + PROTON cy | cytosol | - | AT2G25710 or EG10123 | -
_RXN_7101_Mega | 2 a [biotin carboxyl-carrier protein]-N6-biotinyl-L-lysine -> a [biotin carboxyl-carrier-protein dimer]-N6-biotinyl-L-lysine | cytosol | - | - | -
_RXN0_5055_Mega | Acetyl-CoA + a [carboxyl-carrier protein dimer]-N6-carboxybiotinyl-L-lysine <-> Malonyl-CoA + a [biotin carboxyl-carrier-protein dimer]-N6-biotinyl-L-lysine | cytosol | - | HS05598 or HS01211 or G185E-7559 or G185E-6463 or G-10369 or G-10368 or G-10367 or G-15073 or G-15074 or G-10474 or G-10475 or G-10476 or AT2G38040 or ATCG00500 or EG10217 or EG11647 | -
_RXN_10059_Mega | Lignoceroyl-ACPs + Malonyl-CoA + PROTON cy <-> 3-oxo-cerotoyl-ACPs + CoA + CO2 | cytosol | - | G185E-6762 | -
_RXN_10060_Mega | 3-oxo-cerotoyl-ACPs + NADPH + PROTON cy <-> R-3-hydroxycerotoyl-ACPs + NADP+ | cytosol | - | G185E-6762 | -
_RXN_10061_Mega | R-3-hydroxycerotoyl-ACPs <-> Trans-D2-hexacos-2-enoyl-ACPs + H2O | cytosol | - | G185E-6762 | -
_RXN_10062_Mega | Trans-D2-hexacos-2-enoyl-ACPs + NADH + PROTON cy <-> Cerotoyl-ACPs + NAD+ | cytosol | - | G185E-6762 | -
_RXN1G_536_Mega | Cerotoyl-ACPs + CoA <-> 3'-phosphoadenosine 5'-{3-[(3R)-3-hydroxy-2,2-dimethyl-4-oxo-4-{[3-({2-[(hexacosanoyl)sulfanyl]ethyl}amino)-3-oxopropyl]amino}butyl] dihydrogen diphosphate} + Acyl carrier protein | cytosol | - | G185E-6762 | -
_RXN_11474_Mega | Malonyl-[acp] methyl ester + Malonyl-[acyl-carrier protein] + PROTON cy <-> 3-Ketoglutaryl-[acp] methyl ester + CO2 + Acyl carrier protein | cytosol | - | - | -
_RXN_11476_Mega | 3-Ketoglutaryl-[acp] methyl ester + NADPH + PROTON cy <-> 3-Hydroxyglutaryl-[acyl-carrier protein] methyl ester + NADP+ | cytosol | - | EG11318 | -
_RXN_11477_Mega | 3-Hydroxyglutaryl-[acyl-carrier protein] methyl ester <-> Enoylglutaryl-[acyl-carrier protein] methyl ester + H2O | cytosol | - | EG11284 | -
_RXN_11478_Mega | Enoylglutaryl-[acyl-carrier protein] methyl ester + NADH + PROTON cy <-> Glutaryl-[acyl-carrier protein] methyl ester + NAD+ | cytosol | - | EG11528 | -
_RXN_11479_Mega | Glutaryl-[acyl-carrier protein] methyl ester + Malonyl-[acyl-carrier protein] + PROTON cy <-> 3-Ketopimeloyl-[acp] methyl ester + CO2 + Acyl carrier protein | cytosol | - | EG10274 | -
_RXN_11480_Mega | 3-Ketopimeloyl-[acp] methyl ester + NADPH + PROTON cy <-> 3-Hydroxypimeloyl-[acyl-carrier protein] methyl ester + NADP+ | cytosol | - | EG11318 | -
_RXN_11481_Mega | 3-Hydroxypimeloyl-[acyl-carrier protein] methyl ester <-> Enoylpimeloyl-[acyl-carrier protein] methyl ester + H2O | cytosol | - | EG11284 | -
_RXN_11482_Mega | Enoylpimeloyl-[acyl-carrier protein] methyl ester + NADH + PROTON cy <-> Pimeloyl-[acyl-carrier protein] methyl ester + NAD+ | cytosol | - | EG11528 | -
_RXN_11483_Mega | Pimeloyl-[acyl-carrier protein] methyl ester + H2O <-> Pimeloyl-[acyl-carrier protein] + Methanol + PROTON cy | cytosol | - | G-58840 or G-15494 or G-15495 or G-17965 or HP0287 or EG10122 | -
_METHYLGALLATE_RXN_Mega | 3,4-dihydroxy-5-methoxybenzoate + O2 <-> PROTON cy + 2-Pyrone-4,6-dicarboxylate + Methanol | cytosol | - | G-2262 or G-2261 or G-11550 or G-11551 or G-11552 | -
_RXN_2462_Mega | 2-Pyrone-4,6-dicarboxylate + H2O -> (1E)-4-oxobut-1-ene-1,2,4-tricarboxylic acid + PROTON cy | cytosol | - | G-11547 or G-2543 or G-2546 | -
_RXN_9983_Mega | (1E)-4-oxobut-1-ene-1,2,4-tricarboxylic acid <-> (1E,3E)-4-hydroxybuta-1,3-diene-1,2,4-tricarboxylic acid | cytosol | - | G1G01-2697 | -
_RXN_2463_Mega | (1E,3E)-4-hydroxybuta-1,3-diene-1,2,4-tricarboxylic acid + H2O <-> 2-Hydroxy-4-oxobutane-1,2,4-tricarboxylate | cytosol | - | G-11553 or G-2547 or G-2283 or G1G01-2699 | -
_RXN_2464_Mega | 2-Hydroxy-4-oxobutane-1,2,4-tricarboxylate -> Pyruvate + Oxaloacetate | cytosol | - | G-2548 or G-2549 or G-12460 or G-2284 or G1G01-2698 | -
_ASPAMINOTRANS_RXN_Mega | Oxaloacetate + L-Glutamate <-> 1-deoxy-1-(N6-lysino)-D-fructose + 2-Oxoglutarate | cytosol | - | G-9576 or G-9912 or G-9913 or YLR027C or G-9927 or G-9928 or G-12236 or G-15379 or EG10096 | -
_RXN_15007_Mega | L-Glutamate + LysW-L-glutamate 5-semialdehyde <-> LysW-L-ornithine + 2-Oxoglutarate | cytosol | - | G-17815 | -
_GLUTDEHYD_RXN_Mega | PROTON cy + Ammonia + 2-Oxoglutarate + NADPH -> L-Glutamate + H2O + NADP+ | cytosol | - | G-135 or YOR375C or YAL062W or G-10249 or EG10404 or EG10403 or EG10372 | -
_RXN_7737_Mega | (2S)-2,3,4,5-tetrahydropyridine-2,6-dicarboxylate + L-Glutamate + H2O + PROTON cy -> LL-2,6-Diaminoheptanedioate + 2-Oxoglutarate | cytosol | - | AT4G33680 or G-12008 | -
_BRANCHED_CHAINAMINOTRANSFERVAL_RXN_Mega | L-Glutamate + 3-Methyl-2-oxobutanoate <-> L-Valine + 2-Oxoglutarate | cytosol | - | G-9096 or YHR208W or G-9241 or EG10497 | -
_RXN_10814_Mega | 2-oxo-3-phenylpropanoate + L-Glutamate <-> L-Phenylalanine + 2-Oxoglutarate | cytosol | - | G-11507 or G-17922 or G-17921 or YGL202W or G-276 or G-272 or EG11040 or EG10096 or EG10497 | -
_TYROSINE_AMINOTRANSFERASE_RXN_Mega | 3-(4-Hydroxyphenyl)pyruvate + L-Glutamate <-> L-Tyrosine + 2-Oxoglutarate | cytosol | - | HS06761 or G-9315 or G-11537 or YGL202W or G-27194 or YHR137W or G-58769 or G-272 or EG11040 or EG10096 | -
_GLUTAMATE_SYNTHASE_FERREDOXIN_RXN_Mega | 2-Oxoglutarate + L-Glutamine + 2 PROTON cy + 2 Reduced ferredoxin -> 2 L-Glutamate + 2 Oxidized ferredoxin | cytosol | - | SYNPCC7942_0890 or AT5G04140 | -
_METHYLASPARTATE_MUTASE_RXN_Mega | L-Glutamate <-> (2S,3S)-2-amino-3-methylbutanedioate | cytosol | - | G-681 or G-682 or G-9243 or G-12546 or G-12547 | -
_GLURS_RXN_Mega | TRNA (Glu) + L-Glutamate + ATP -> L-Glutamyl-tRNA(Glu) + Diphosphate + AMP | cytosol | - | G-10660 or G-10739 or EG10407 | -
_GLUTRNAREDUCT_RXN_Mega | L-Glutamyl-tRNA(Glu) + NADPH + PROTON cy -> L-Glutamate 1-semialdehyde + NADP+ + TRNA (Glu) | cytosol | - | AT1G09940 or AT1G58290 or EG10427 | -